A KEGG organism pathway
Organism: Escherichia coli O145:H28 RM13516 (EHEC) (Prokaryotes > Bacteria > Enterobacteria > Escherichia)
Projected from a reference pathway through KEGG orthologs, so not all of it need apply to this organism.

Genes:
  recJ (ECRM13516_3612): Single-stranded-DNA-specific exonuclease RecJ [K07462; EC 3.1.-.-]
  ECRM13516_5515: Single-stranded DNA-binding protein [K03111]
  ssb (ECRM13516_4933): Single-stranded DNA-binding protein [K03111]
  recF (ECRM13516_4550): DNA recombination and repair protein RecF [K03629]
  recO (ECRM13516_3248): DNA recombination and repair protein RecO [K03584]
  recR (ECRM13516_0456): Recombination protein RecR [K06187]
  recA (ECRM13516_3412): RecA protein [K03553]
  polA (ECRM13516_4715): DNA polymerase I [K02335; EC 2.7.7.7]
  ruvA (ECRM13516_2273): Holliday junction DNA helicase RuvA [K03550]
  ruvB (ECRM13516_2272): Holliday junction DNA helicase RuvB [K03551; EC 5.6.2.4]
  ruvC (ECRM13516_2275): Crossover junction endodeoxyribonuclease RuvC [K01159; EC 3.1.21.10]
  recG (ECRM13516_4441): ATP-dependent DNA helicase RecG [K03655; EC 5.6.2.4]
  recB (ECRM13516_3547): Exodeoxyribonuclease V beta chain [K03582; EC 3.1.11.5]
  recC (ECRM13516_3549): Exodeoxyribonuclease V gamma chain [K03583; EC 3.1.11.5]
  recD (ECRM13516_3546): Exodeoxyribonuclease V alpha chain [K03581; EC 3.1.11.5]
  dnaE (ECRM13516_0194): DNA polymerase III alpha subunit [K02337; EC 2.7.7.7]
  dnaN (ECRM13516_4551): DNA polymerase III beta subunit [K02338; EC 2.7.7.7]
  dnaX (ECRM13516_0454): DNA polymerase III subunits gamma and tau [K02343; EC 2.7.7.7]
  holA (ECRM13516_0609): DNA polymerase III delta subunit [K02340; EC 2.7.7.7]
  holB (ECRM13516_1348): DNA polymerase III delta prime subunit [K02341; EC 2.7.7.7]
  dnaQ (ECRM13516_0226): DNA polymerase III epsilon subunit [K02342; EC 2.7.7.7]
  holE (ECRM13516_2253): DNA polymerase III theta subunit [K02345; EC 2.7.7.7]
  holC (ECRM13516_5089): DNA polymerase III chi subunit [K02339; EC 2.7.7.7]
  holD (ECRM13516_5346): DNA polymerase III psi subunit [K02344; EC 2.7.7.7]
  priA (ECRM13516_4788): Helicase PriA essential for oriC/DnaA-independent DNA replication [K04066; EC 5.6.2.4]
  priB (ECRM13516_5146): primosomal replication protein N [K02686]
  priC (ECRM13516_0451): Primosomal replication protein N prime prime [K04067]
  dnaT (ECRM13516_5335): Primosomal protein I [K02317]

Name of this pathway: Homologous recombination - Escherichia coli O145:H28 RM13516 (EHEC)
KEGG pathway ecoh03440
Class: Genetic Information Processing > Replication and repair
